One subsystem of Path2Models BMID000000141135, a genome-scale metabolic model of Sulcia muelleri (strain GWSS): 4 reactions and 11 genes.
The model assigns no subsystems; reactions are grouped by the KEGG pathway of their KEGG reaction, so a group may be only a fragment of its pathway. Arrows are two-way because the pipeline did not curate directions.

- 2 H(+) + CO(2) + 2 reduced ferredoxin + succinyl-CoA(5-) <=> CoA + 2 oxidized ferredoxin + 2-oxoglutarate in the intracellular. 2-oxoglutarate:ferredoxin oxidoreductase (decarboxylating) (EC 1.2.7.3), encoded by SMGWSS_048 or SMGWSS_158 or SMGWSS_103 or SMGWSS_182 or SMGWSS_186 or SMGWSS_187. KEGG R01197.
- H(+) + CO(2) + reduced ferredoxin + acetyl-CoA(4-) <=> CoA + oxidized ferredoxin + pyruvate in the intracellular. pyruvate:ferredoxin 2-oxidoreductase (CoA-acetylating) (EC 1.2.7.-, 1.2.7.1), encoded by SMGWSS_103 or SMGWSS_182 or SMGWSS_212 or SMGWSS_254 or SMGWSS_255. KEGG R01196.
- ADP + phosphate + succinyl-CoA(5-) <=> CoA + succinate(2-) + ATP in the intracellular. Succinate:CoA ligase (ADP-forming) (EC 6.2.1.4, 6.2.1.5), encoded by SMGWSS_081 or SMGWSS_154. KEGG R00405.
- succinyl-CoA(5-) + (S)-malate <=> (S)-malyl-CoA + succinate(2-) in the intracellular. succinyl-CoA:malate CoA-transferase (EC 2.8.3.-), encoded by SMGWSS_081 or SMGWSS_154. KEGG R00406.

Subsystem: Carbon fixation pathways in prokaryotes